Lysine degradation in an organism or community that the file does not name
Subsystem of SRR9220446.asm1 (Gibbons-Lab/2021_microbiome_course_data), a genome-scale metabolic model of an organism or community that the file does not name. It holds 3 reactions and 4 genes.
The model file names no subsystems; reactions are grouped by the subsystem or pathway that their identifiers have in BiGG, VMH, KEGG or MetaCyc, so a group may be only a fragment of its pathway.

1. BUTCT2
   Acetoacetate + Butanoyl-CoA -> Acetoacetyl-CoA + Butyrate (n-C4:0)  (cytosol)
   Genes: k141_64_251 and k141_64_252

2. GCDH
   Glutaryl-CoA mitochondria <-> Crotonoyl-CoA + CO2 + H+  (cytosol)
   Genes: k141_85_6

3. OGDE1
   2 Oxoadipate + Lipoamide + H+ -> S-Glutaryldihydrolipoamide + CO2  (cytosol)
   Genes: k141_34_135

Genes: k141_64_251, k141_64_252, k141_85_6, k141_34_135